Organism: Rattus norvegicus
Category: Metabolic

## Summary
A triglyceride (TG, triacylglycerol, TAG, or triacylglyceride) is an ester derived from glycerol and three fatty acids. Triglycerides are the main constituents of body fat in humans and other animals, as well as vegetable fat. They are also present in the blood to enable the bidirectional transference of adipose fat and blood glucose from the liver, and are a major component of human skin oils (Wikipedia). De novo biosynthesis of triglycerides is also known as the phosphatidic acid pathway, and it is mainly associated with the liver and adipose tissue. All membrane-localized enzymes are coloured dark green in the image. First, dihydroxyacetone phosphate (or glycerone phosphate) from glycolysis is used by the cytosolic enzyme glycerol-3-phosphate dehydrogenase [NAD(+)] to synthesize sn-glycerol 3-phosphate. Second, the mitochondrial outer membrane enzyme glycerol-3-phosphate acyltransferase esterifies an acyl-group to the sn-1 position of sn-glycerol 3-phosphate to form 1-acyl-sn-glycerol 3-phosphate (lysophosphatidic acid or LPA). The next three steps are localized to the endoplasmic reticulum membrane. The enzyme 1-acyl-sn-glycerol-3-phosphate acyltransferase converts LPA into phosphatidic acid (1,2-diacyl-sn-glycerol 3-phosphate) by esterifying an acyl-group to the sn-2 position of the glycerol backbone. Next, magnesium-dependent phosphatidate phosphatase catalyzes the conversion of phosphatidic acid into diacylglycerol. Last, the enzyme diacylglycerol O-acyltransferase synthesizes triacylglycerol from diacylglycerol and a fatty acyl-CoA.

## Reactions and transport
1. NADH + Dihydroxyacetone phosphate + Hydrogen Ion => NAD + Glycerol 3-phosphate; catalyst: Glycerol-3-phosphate dehydrogenase [NAD(+)], cytoplasmic (Gpd1l)
2. Eicosadienoyl-CoA + Glycerol 3-phosphate => Coenzyme A + LPA(20:2(11Z,14Z)/0:0); catalyst: Glycerol-3-phosphate acyltransferase 2, mitochondrial (Gpat2)
3. Transport: LPA(20:2(11Z,14Z)/0:0) [Mitochondrial Outer Membrane] => LPA(20:2(11Z,14Z)/0:0) [Endoplasmic Reticulum Membrane]
4. Docosahexaenoyl-CoA + LPA(20:2(11Z,14Z)/0:0) => Coenzyme A + PA(20:2(11Z,14Z)/22:6(4Z,7Z,10Z,13Z,16Z,19Z)); catalyst: 1-acylglycerol-3-phosphate O-acyltransferase 1
5. Water + PA(20:2(11Z,14Z)/22:6(4Z,7Z,10Z,13Z,16Z,19Z)) => DG(20:2(11Z,14Z)/22:6(4Z,7Z,10Z,13Z,16Z,19Z)/0:0) + Phosphate; catalyst: Lipin 2
6. Docosahexaenoyl-CoA + DG(20:2(11Z,14Z)/22:6(4Z,7Z,10Z,13Z,16Z,19Z)/0:0) => Coenzyme A + TG(20:2(11Z,14Z)/22:6(4Z,7Z,10Z,13Z,16Z,19Z)/22:6(4Z,7Z,10Z,13Z,16Z,19Z)); catalyst: Diacylglycerol O-acyltransferase (Dgat1)

## Linked pathways
Glycolysis via Dihydroxyacetone phosphate

## Proteins
Glycerol-3-phosphate dehydrogenase [NAD(+)] (Gpd1l, D3ZAP9); Glycerol-3-phosphate acyltransferase 2, mitochondrial (Gpat2, D3ZI76); 1-acylglycerol-3-phosphate O-acyltransferase 1; Lipin 2; Diacylglycerol O-acyltransferase 1 (Dgat1, Q9ERM3)

## Metabolites
Coenzyme A; DG(20:2(11Z,14Z)/22:6(4Z,7Z,10Z,13Z,16Z,19Z)/0:0); Dihydroxyacetone phosphate; Docosahexaenoyl-CoA; Eicosadienoyl-CoA; Glycerol 3-phosphate; Hydrogen Ion; LPA(20:2(11Z,14Z)/0:0); NAD; NADH; PA(20:2(11Z,14Z)/22:6(4Z,7Z,10Z,13Z,16Z,19Z)); Phosphate; TG(20:2(11Z,14Z)/22:6(4Z,7Z,10Z,13Z,16Z,19Z)/22:6(4Z,7Z,10Z,13Z,16Z,19Z)); Water

Pathway: De Novo Triacylglycerol Biosynthesis TG(20:2(11Z,14Z)/22:6(4Z,7Z,10Z,13Z,16Z,19Z)/22:6(4Z,7Z,10Z,13Z,16Z,19Z)) (SMP0091859, PW092880)